Alanine, aspartate and glutamate metabolism in [Clostridium] sp. CAG:452 (metagenomic species pangenome msp_0645)
Subsystem of Gut microbiome atlas model msp_0645, a genome-scale metabolic model of [Clostridium] sp. CAG:452 (metagenomic species pangenome msp_0645). It holds 15 reactions.
The model file names no subsystems; reactions are grouped by the subsystem or pathway that their identifiers have in BiGG, VMH, KEGG or MetaCyc, so a group may be only a fragment of its pathway.

reaction | equation | compartment | EC | gene rule | PMID
rxn00200: 2-Oxoglutaramate amidohydrolase | H2O + 2-Oxoglutaramate → NH3 + 2-Oxoglutarate | cytosol | 3.5.1.3 | - | -
rxn00085: L-Glutamate:NADP+ oxidoreductase (transaminating) | NADPH + 2-Oxoglutarate + L-Glutamine + H+ → NADP + 2 L-Glutamate | cytosol | 1.4.1.13 | - | -
rxn00187: L-Glutamate:ammonia ligase (ADP-forming) | ATP + NH3 + L-Glutamate → ADP + Phosphate + L-Glutamine + H+ | cytosol | 6.3.1.2 | - | -
rxn00189: L-Glutamine amidohydrolase | H2O + L-Glutamine → NH3 + L-Glutamate | cytosol | 3.5.1.2, 3.5.1.38, 6.3.5.5 | - | -
rxn00191: L-Alanine:2-oxoglutarate aminotransferase | 2-Oxoglutarate + L-Alanine ⇌ Pyruvate + L-Glutamate | cytosol | 2.6.1.2 | - | -
rxn00272: L-Alanine:glyoxylate aminotransferase | L-Alanine + Glyoxalate ⇌ Pyruvate + Glycine | cytosol | 2.6.1.44 | - | -
rxn00194: L-Glutamate 1-carboxy-lyase | L-Glutamate + H+ → CO2 + GABA | cytosol | 4.1.1.15, 4.1.1.19 | - | -
rxn01204: 4-Aminobutanoate:2-oxoglutarate aminotransferase | 2-Oxoglutarate + GABA ⇌ L-Glutamate + 4-Oxobutanoate | cytosol | 2.6.1.19 | - | -
rxn00260: L-Aspartate:2-oxoglutarate aminotransferase | 2-Oxoglutarate + L-Aspartate ⇌ L-Glutamate + Oxaloacetate | cytosol | 2.6.1.1 | - | -
rxn00416: L-aspartate:L-glutamine amido-ligase (AMP-forming) | H2O + ATP + L-Aspartate + L-Glutamine → PPi + AMP + L-Glutamate + L-Asparagine | cytosol | 6.3.5.4 | - | -
rxn00555: L-Glutamine:D-fructose-6-phosphate aminotransferase (hexose | L-Glutamine + D-fructose-6-phosphate → L-Glutamate + D-Glucosamine phosphate | cytosol | 2.6.1.16 | - | -
rxn00184: L-Glutamate:NADP+ oxidoreductase (deaminating) | NADPH + NH3 + 2-Oxoglutarate + H+ → H2O + NADP + L-Glutamate | cytosol | 1.4.1.3, 1.4.1.4 | - | -
rxn00254: 2-Oxosuccinamate amidohydrolase | H2O + 2-Oxosuccinamate → NH3 + Oxaloacetate | cytosol | 3.5.1.3 | - | -
rxn00347: L-Aspartate ammonia-lyase | L-Aspartate → NH3 + Fumarate | cytosol | 3.5.1.38, 4.3.1.1 | - | -
rxn00802: N-(L-Argininosuccinate) arginie-lyase | L-Argininosuccinate → L-Arginine + Fumarate | cytosol | 4.3.2.1 | - | -